R_gnavus (DriesClose/Validation-PaRMMoSaHN): MUC-GLYCAN DEG
Organism: an organism or community that the file does not name
44 reactions and 4 genes.

reaction | equation | compartment | EC | gene rule | PMID
rxn00819_c0: Galactosylglycerol galactohydrolase | H2O + Galactosylglycerol → Glycerol + Galactose | cytosol | 3.2.1.22 | BPNJPA_10560 or BPNJPA_10565 | -
rxn00890_c0: 3-O-alpha-D-Galactosyl-1D-myo-inositol galactohydrolase | H2O + Galactinol → Galactose + L-Inositol | cytosol | 3.2.1.22 | BPNJPA_10560 or BPNJPA_10565 | -
rxn00977_c0: Epimelibiose galactohydrolase | H2O + Epimelibiose → Galactose + D-Mannose | cytosol | 3.2.1.22 | BPNJPA_10560 or BPNJPA_10565 | -
rxn01228_c0: glycosyl hydrolase family 35 protein | H2O + Lactose-6-phosphate → Phosphate + LACT | cytosol | 3.2.1.23 | BPNJPA_01150 and BPNJPA_08375 | -
rxn00816_c0: Lactose galactohydrolase | H2O + LACT → D-Glucose + Galactose | cytosol | 3.2.1.108 | BPNJPA_01150 and BPNJPA_08375 | -
rxn15230_c0: Lactose galactohydrolase | H2O + LACT → Galactose + ALPHA-D-GLUCOSE | cytosol | 3.2.1.108 | BPNJPA_01150 and BPNJPA_08375 | -
rxn02093_c0: Melibiitol galactohydrolase | H2O + Melibiitol → Sorbitol + Galactose | cytosol | 3.2.1.22 | BPNJPA_10560 or BPNJPA_10565 | -
rxn02409_c0: beta-D-Galactosyl-1,4-beta-D-glucosylceramide galactohydrolase | H2O + LacCer → beta D-Galactose + Glucocerebroside | cytosol | 3.2.1.23 | BPNJPA_01150 and BPNJPA_08375 | -
rxn02596_c0: a-galactosidase (stachyose) | H2O + Stachyose → Melitose + Galactose | cytosol | 3.2.1.22 | BPNJPA_10560 or BPNJPA_10565 | -
rxn00818_c0: Raffinose galactohydrolase | H2O + Melitose → Sucrose + Galactose | cytosol | 3.2.1.22 | BPNJPA_10560 or BPNJPA_10565 | -
rxn15140_c0: Raffinose galactohydrolase | H2O + Melitose → Sucrose + beta D-Galactose | cytosol | 3.2.1.22 | BPNJPA_10560 or BPNJPA_10565 | -
rxn15141_c0: Raffinose galactohydrolase | H2O + Melitose → Sucrose + alpha-D-Galactose | cytosol | 3.2.1.22 | BPNJPA_10560 or BPNJPA_10565 | -
rxn02822_c0: alpha-galactosidase, putative / melibiase, putative / alpha-D-galactoside galactohydrolase, putative | H2O + Digalactosylceramide ⇌ Galactose + Cerebroside | cytosol | 3.2.1.22 | BPNJPA_10560 or BPNJPA_10565 | -
rxn06701_c0: alpha-galactosidase, putative / melibiase, putative / alpha-D-galactoside galactohydrolase, putative | H2O + DGDG ⇌ Galactose + MGDG | cytosol | 3.2.1.22 | BPNJPA_10560 or BPNJPA_10565 | -
rxn06751_c0: glycosyl hydrolase family 35 protein | H2O + GM1 ⇌ Galactose + GM2 | cytosol | 3.2.1.23 | BPNJPA_01150 and BPNJPA_08375 | -
rxn03273_c0: 3-Ketolactose galactohydrolase | H2O + 3-Ketolactose → beta-D-Glucose + 3-Keto-beta-D-galactose | cytosol | 3.2.1.23 | BPNJPA_01150 and BPNJPA_08375 | -
rxn03462_c0: Gal-beta1->3GalNAc-beta1->4Gal-beta1->4Glc-beta1->1'Cer galactohydrolase | H2O + GA1 → Galactose + GA2 | cytosol | 3.2.1.23 | BPNJPA_01150 and BPNJPA_08375 | -
rxn03838_c0: rxn03838 | H2O + Manninotriose → Galactose + Melibiose | cytosol | 3.2.1.22 | BPNJPA_10560 or BPNJPA_10565 | -
rxn00817_c0: melibiose galactohydrolase | H2O + Melibiose → D-Glucose + Galactose | cytosol | 3.2.1.22 | BPNJPA_10560 or BPNJPA_10565 | -
rxn15138_c0: alpha-D-galactosidase | H2O + Melibiose → beta-D-Glucose + alpha-D-Galactose | cytosol | 3.2.1.22 | BPNJPA_10560 or BPNJPA_10565 | -
rxn15139_c0: melibiose galactohydrolase | H2O + Melibiose → ALPHA-D-GLUCOSE + alpha-D-Galactose | cytosol | 3.2.1.22 | BPNJPA_10560 or BPNJPA_10565 | -
rxn11567_c0: beta-D-Galactosyl-1,4-beta-D-glucosylceramide galactohydrolase | H2O + LacCer → Galactose + Glucocerebroside | cytosol | 3.2.1.23 | BPNJPA_01150 and BPNJPA_08375 | -
rxn11587_c0: Digalactosylceramide galactohydrolase | H2O + Digalactosylceramide → Galactose + Cerebroside | cytosol | 3.2.1.22 | BPNJPA_10560 or BPNJPA_10565 | -
rxn11609_c0: Digalactosyl-diacylglycerol galactohydrolase | H2O + DGDG → Galactose + MGDG | cytosol | 3.2.1.22 | BPNJPA_10560 or BPNJPA_10565 | -
rxn11612_c0: D-Galactosyl-N-acetyl-D-galactosaminyl-(N-acetylneuraminyl)-D- galactosyl-D-glucosylceramide galactohydrolase | H2O + GM1 → Galactose + GM2 | cytosol | 3.2.1.23 | BPNJPA_01150 and BPNJPA_08375 | -
rxn15142_c0: Galactosylglycerol galactohydrolase | H2O + Galactosylglycerol → Glycerol + beta D-Galactose | cytosol | 3.2.1.22 | BPNJPA_10560 or BPNJPA_10565 | -
rxn15143_c0: Galactosylglycerol galactohydrolase | H2O + Galactosylglycerol → Glycerol + alpha-D-Galactose | cytosol | 3.2.1.22 | BPNJPA_10560 or BPNJPA_10565 | -
rxn15152_c0: 1-alpha-D-Galactosyl-myo-inositol galactohydrolase | H2O + Galactinol → L-Inositol + beta D-Galactose | cytosol | 3.2.1.22 | BPNJPA_10560 or BPNJPA_10565 | -
rxn15153_c0: 1-alpha-D-Galactosyl-myo-inositol galactohydrolase | H2O + Galactinol → L-Inositol + alpha-D-Galactose | cytosol | 3.2.1.22 | BPNJPA_10560 or BPNJPA_10565 | -
rxn15179_c0: Epimelibiose galactohydrolase | H2O + Epimelibiose → alpha-D-Galactose + ALPHA-D-MANNOSE | cytosol | 3.2.1.22 | BPNJPA_10560 or BPNJPA_10565 | -
rxn15379_c0: Melibiitol galactohydrolase | H2O + Melibiitol → Sorbitol + beta D-Galactose | cytosol | 3.2.1.22 | BPNJPA_10560 or BPNJPA_10565 | -
rxn15380_c0: Melibiitol galactohydrolase | H2O + Melibiitol → Sorbitol + alpha-D-Galactose | cytosol | 3.2.1.22 | BPNJPA_10560 or BPNJPA_10565 | -
rxn15402_c0: R06099 | H2O + LacCer → Glucocerebroside + alpha-D-Galactose | cytosol | 3.2.1.23 | BPNJPA_01150 and BPNJPA_08375 | -
rxn15417_c0: R03634 | H2O + Stachyose → Melitose + beta D-Galactose | cytosol | 3.2.1.22 | BPNJPA_10560 or BPNJPA_10565 | -
rxn15418_c0: R03634 | H2O + Stachyose → Melitose + alpha-D-Galactose | cytosol | 3.2.1.22 | BPNJPA_10560 or BPNJPA_10565 | -
rxn15444_c0: Digalactosylceramide galactohydrolase | H2O + Digalactosylceramide → beta D-Galactose + Cerebroside | cytosol | 3.2.1.22 | BPNJPA_10560 or BPNJPA_10565 | -
rxn15445_c0: Digalactosylceramide galactohydrolase | H2O + Digalactosylceramide → Cerebroside + alpha-D-Galactose | cytosol | 3.2.1.22 | BPNJPA_10560 or BPNJPA_10565 | -
rxn15468_c0: Digalactosyl-diacylglycerol galactohydrolase | H2O + 2,3-Di-O-acyl-1-O-(6-O-alpha-D-galactosyl-beta-D-galactosyl)-D- glycerol → beta D-Galactose + MGDG | cytosol | 3.2.1.22 | BPNJPA_10560 or BPNJPA_10565 | -
rxn15469_c0: Digalactosyl-diacylglycerol galactohydrolase | H2O + 2,3-Di-O-acyl-1-O-(6-O-alpha-D-galactosyl-beta-D-galactosyl)-D- glycerol → MGDG + alpha-D-Galactose | cytosol | 3.2.1.22 | BPNJPA_10560 or BPNJPA_10565 | -
rxn15483_c0: D-Galactosyl-N-acetyl-D-galactosaminyl-(N-acetylneuraminyl)-D- galactosyl-D-glucosylceramide galactohydrolase | H2O + GM1 → beta D-Galactose + GM2 | cytosol | 3.2.1.23 | BPNJPA_01150 and BPNJPA_08375 | -
rxn15484_c0: D-Galactosyl-N-acetyl-D-galactosaminyl-(N-acetylneuraminyl)-D- galactosyl-D-glucosylceramide galactohydrolase | H2O + GM1 → GM2 + alpha-D-Galactose | cytosol | 3.2.1.23 | BPNJPA_01150 and BPNJPA_08375 | -
rxn15513_c0: Gal-beta1->3GalNAc-beta1->4Gal-beta1->4Glc-beta1->1'Cer galactohydrolase | H2O + GA1 → beta D-Galactose + GA2 | cytosol | 3.2.1.23 | BPNJPA_01150 and BPNJPA_08375 | -
rxn15514_c0: Gal-beta1->3GalNAc-beta1->4Gal-beta1->4Glc-beta1->1'Cer galactohydrolase | H2O + GA1 → GA2 + alpha-D-Galactose | cytosol | 3.2.1.23 | BPNJPA_01150 and BPNJPA_08375 | -
rxn15541_c0: R05549 | H2O + Manninotriose → Melibiose + alpha-D-Galactose | cytosol | 3.2.1.22 | BPNJPA_10560 or BPNJPA_10565 | -

Genes: BPNJPA_01150, BPNJPA_08375, BPNJPA_10560, BPNJPA_10565